One subsystem of 2702.99 (emmamglass/Gardnerella_Pangenome), a genome-scale metabolic model of Gardnerella vaginalis: 3 reactions and 1 gene.
The model file names no subsystems; reactions are grouped by the subsystem or pathway that their identifiers have in BiGG, VMH, KEGG or MetaCyc, so a group may be only a fragment of its pathway.
Gene identifiers with a prefix, such as gvg:HMPREF0421_20796, appear to be sequence matches in KEGG and can belong to other species.

1. 1D-myo-Inositol 1-phosphate phosphohydrolase, EC 3.1.3.25
   Inositol 1-phosphate + H2O → L-Inositol + Phosphate  (cytosol)
   Genes: gvg:HMPREF0421_20796

2. CDPdiacylglycerol:myo-inositol 3-phosphatidyltransferase, EC 2.7.8.11
   L-Inositol + CDP-diacylglycerol ⇌ 1-Phosphatidyl-myo-inositol + CMP + H+  (cytosol)

3. 1D-myo-Inositol 4-phosphate phosphohydrolase, EC 3.1.3.25
   Inositol 4-phosphate + H2O → Phosphate + L-Inositol  (cytosol)
   Genes: gvg:HMPREF0421_20796

Subsystem: Inositol phosphate metabolism